Reactions with no subsystem in Flavobacterium psychrophilum (strain JIP02/86 / ATCC 49511) (part 2 of 2)
Subsystem of Path2Models BMID000000141616, a genome-scale metabolic model of Flavobacterium psychrophilum (strain JIP02/86 / ATCC 49511). It holds 270 reactions and 95 genes.

140. MNXR64065_i, EC 1.1.1.100
   H(+) + a cis,cis-delta15,27-3-oxo-C46:2-[acp] + NADPH <=> a cis,cis-delta15,27-3-hydroxyC46:2-[acp] + NADP(+)  (intracellular)
   Genes: MetaCyc_GJEP_4003_MONOMER

141. MNXR64073_i, EC 1.1.1.100
   H(+) + a cis,cis-delta9,27-3-oxo-C46:2-[acp] + NADPH <=> a cis,cis-delta9,27-3-hydroxyC46:2-[acp] + NADP(+)  (intracellular)
   Genes: MetaCyc_GJEP_4003_MONOMER

142. MNXR64052_i, EC 1.1.1.100
   H(+) + a cis-delta7-3-oxo-C26:1-[acp] + NADPH <=> a cis-delta7-3-hydroxyC26:1-[acp] + NADP(+)  (intracellular)

143. MNXR23878_i, EC 1.1.1.100
   H(+) + NADPH + a 3-oxo-myristoyl-[acp] <=> NADP(+) + an (3R)-3-hydroxymyristoyl-[acp]  (intracellular)

144. MNXR38093_i, EC 2.3.1.191
   H(+) + UDP-2,3-bis(3-hydroxytetradecanoyl)-D-glucosamine(2-) + holo-[acyl-carrier protein] <=> UDP-3-O-[(3R)-3-hydroxytetradecanoyl]-D-glucosamine(1-) + an (3R)-3-hydroxymyristoyl-[acp]  (intracellular)
   Genes: MetaCyc_GJEP_2793_MONOMER

145. MNXR23879_i, EC 4.2.1.59
   H2O + a trans tetradec-2-enoyl-[acp] <=> an (3R)-3-hydroxymyristoyl-[acp]  (intracellular)

146. MNXR38095_i, EC 2.3.1.129
   UDP-N-acetyl-alpha-D-glucosamine(2-) + an (3R)-3-hydroxymyristoyl-[acp] <=> UDP-3-O-[(3R)-3-hydroxytetradecanoyl]-N-acetyl-alpha-D-glucosamine + holo-[acyl-carrier protein]  (intracellular)

147. MNXR64009_i, EC 2.3.1.41
   a cis-delta17-C36:1-[acp] + a malonyl-[acp] <=> a cis-delta19-3-oxo-C38:1-[acp] + CO(2) + holo-[acyl-carrier protein]  (intracellular)
   Genes: MetaCyc_GJEP_343_MONOMER or MetaCyc_GJEP_2407_MONOMER or MetaCyc_GJEP_4160_MONOMER

148. MNXR64020_i, EC 2.3.1.41
   a cis-delta11-3-oxo-C30:1-[acp] + CO(2) + holo-[acyl-carrier protein] <=> a cis-delta9-C28:1-[acp] + a malonyl-[acp]  (intracellular)
   Genes: MetaCyc_GJEP_343_MONOMER or MetaCyc_GJEP_2407_MONOMER or MetaCyc_GJEP_4160_MONOMER

149. MNXR64045_i, EC 2.3.1.41
   a cis-delta5-C24:1-[acp] + a malonyl-[acp] <=> a cis-delta7-3-oxo-C26:1-[acp] + CO(2) + holo-[acyl-carrier protein]  (intracellular)
   Genes: MetaCyc_GJEP_343_MONOMER or MetaCyc_GJEP_2407_MONOMER or MetaCyc_GJEP_4160_MONOMER

150. MNXR37885_i, EC 2.3.1.41
   CO(2) + a 3-oxo-palmitoyl-[acp] + holo-[acyl-carrier protein] <=> a myristoyl-[acp] + a malonyl-[acp]  (intracellular)

151. MNXR63797_i, EC 2.3.1.41
   H(+) + a myristoyl-[acp] + malonyl-CoA <=> CoA + CO(2) + a 3-oxo-palmitoyl-[acp]  (intracellular)
   Genes: MetaCyc_GJEP_343_MONOMER or MetaCyc_GJEP_2407_MONOMER or MetaCyc_GJEP_4160_MONOMER

152. MNXR64034_i, EC 2.3.1.41
   a cis-delta11-C30:1-[acp] + a malonyl-[acp] <=> a cis-delta13-3-oxo-C32:1-[acp] + CO(2) + holo-[acyl-carrier protein]  (intracellular)
   Genes: MetaCyc_GJEP_343_MONOMER or MetaCyc_GJEP_2407_MONOMER or MetaCyc_GJEP_4160_MONOMER

153. MNXR64047_i, EC 2.3.1.41
   a cis-delta13-C32:1-[acp] + a malonyl-[acp] <=> a cis-delta15-3-oxo-C34:1-[acp] + CO(2) + holo-[acyl-carrier protein]  (intracellular)
   Genes: MetaCyc_GJEP_343_MONOMER or MetaCyc_GJEP_2407_MONOMER or MetaCyc_GJEP_4160_MONOMER

154. MNXR64038_i, EC 2.3.1.41
   a cis-docos-3-enoyl-[acp] + a malonyl-[acp] <=> a cis-delta5-3-oxo-C24:1-[acp] + CO(2) + holo-[acyl-carrier protein]  (intracellular)
   Genes: MetaCyc_GJEP_343_MONOMER or MetaCyc_GJEP_2407_MONOMER or MetaCyc_GJEP_4160_MONOMER

155. MNXR47463_i, EC 2.3.1.41
   CO(2) + an acetoacetyl-[acp] + holo-[acyl-carrier protein] <=> acetyl-[acyl-carrier protein] + a malonyl-[acp]  (intracellular)

156. MNXR37931_i
   a cis-Δ3-decenoyl-[acp] + a malonyl-[acp] <=> a 3-oxo-cis-Δ5-dodecenoyl-[acp] + CO(2) + holo-[acyl-carrier protein]  (intracellular)

157. MNXR24130_i, EC 1.1.1.100
   H(+) + a 3-oxo-cis-Δ5-dodecenoyl-[acp] + NADPH <=> a 3R-hydroxy cis Δ5-dodecenoyl-[acp] + NADP(+)  (intracellular)
   Genes: MetaCyc_GJEP_4003_MONOMER

158. MNXR24131_i, EC 4.2.1.59
   a trans-Δ3-cis-Δ5-dodecenoyl-[acp] + H2O <=> a 3R-hydroxy cis Δ5-dodecenoyl-[acp]  (intracellular)

159. MNXR64011_i, EC 1.1.1.100
   H(+) + a cis,cis-delta13,31-3-oxo-C50:2-[acp] + NADPH <=> a cis,cis-delta13,31-3-hydroxy C50:2-[acp] + NADP(+)  (intracellular)
   Genes: MetaCyc_GJEP_4003_MONOMER

160. MNXR23868_i, EC 1.1.1.100
   H(+) + NADPH + a 3-oxo-octanoyl-[acp] <=> a (R)-3-hydroxyoctanoyl-[acp] + NADP(+)  (intracellular)

161. MNXR20007_i, EC 4.2.1.59
   H2O + a trans oct-2-enoyl-[acp] <=> a (R)-3-hydroxyoctanoyl-[acp]  (intracellular)

162. MNXR64037_i, EC 1.1.1.100
   H(+) + a cis,cis-delta9,21-3-oxo-C40:2-[acp] + NADPH <=> a cis,cis-delta9,21-3-hydroxyC40:2-[acp] + NADP(+)  (intracellular)
   Genes: MetaCyc_GJEP_4003_MONOMER

163. MNXR64025_i, EC 1.1.1.100
   H(+) + a cis,cis-delta17,35-3-oxo-C54:2-[acp] + NADPH <=> a cis,cis-delta17,35-3-hydroxyC54:2-[acp] + NADP(+)  (intracellular)
   Genes: MetaCyc_GJEP_4003_MONOMER

164. MNXR64058_i, EC 1.1.1.100
   H(+) + a cis,cis-delta5,17-3-oxo-C36:2-[acp] + NADPH <=> a cis,cis-delta5,17-3-hydroxyC36:2[acp] + NADP(+)  (intracellular)
   Genes: MetaCyc_GJEP_4003_MONOMER

165. MNXR64075_i, EC 1.1.1.100
   H(+) + a cis,cis-delta11,23-3-oxo-C42:2-[acp] + NADPH <=> a cis,cis-delta11,23-3-hydroxyC42:2-[acp] + NADP(+)  (intracellular)
   Genes: MetaCyc_GJEP_4003_MONOMER

166. MNXR20331_i, EC 1.3.1.10
   H(+) + a trans-2-enoyl-[acyl-carrier protein] + NADPH <=> NADP(+) + a 2,3,4-saturated fatty acyl-[acp]  (intracellular)

167. MNXR20330_i, EC 1.3.1.9
   H(+) + NADH(2-) + a trans-2-enoyl-[acyl-carrier protein] <=> a 2,3,4-saturated fatty acyl-[acp] + NAD(+)  (intracellular)

168. MNXR23953_i, EC 1.3.1.9
   H(+) + NADH(2-) + a trans tetradec-2-enoyl-[acp] <=> a myristoyl-[acp] + NAD(+)  (intracellular)

169. MNXR23952_i, EC 1.3.1.9
   H(+) + NADH(2-) + a trans dodec-2-enoyl-[acp] <=> a dodecanoyl-[acp] + NAD(+)  (intracellular)

170. MNXR23951_i, EC 1.3.1.9
   H(+) + NADH(2-) + a trans-Δ2-decenoyl-[acp] <=> a decanoyl-[acp] + NAD(+)  (intracellular)

171. MNXR23950_i, EC 1.3.1.9
   H(+) + NADH(2-) + a trans oct-2-enoyl-[acp] <=> an octanoyl-[acp] + NAD(+)  (intracellular)

172. MNXR62757_i, EC 2.3.1.181
   holo-[acyl-carrier protein] + a [glycine-cleavage complex H protein] N6-octanoyl-L-lysine <=> an octanoyl-[acp] + glycine cleavage system lipoyl carrier  (intracellular)
   Genes: MetaCyc_GJEP_2118_MONOMER

173. MNXR63989_i, EC 2.3.1.181
   an octanoyl-[acp] + lipoylprotein <=> a [lipoyl-carrier protein] N6-octanoyl-L-lysine + holo-[acyl-carrier protein]  (intracellular)
   Genes: MetaCyc_GJEP_2118_MONOMER

174. MNXR62756_i, EC 2.3.1.-
   a [glycine-cleavage complex H protein] N6-octanoyl-L-lysine + lipoylprotein <=> a [lipoyl-carrier protein] N6-octanoyl-L-lysine + glycine cleavage system lipoyl carrier  (intracellular)

175. MNXR63990_i, EC 2.8.1.8
   2 5'-deoxyadenosine + 2 L-methionine zwitterion + a [lipoyl-carrier protein] N6-lipoyl-L-lysine <=> 2 S-adenosyl-L-methionine + a [lipoyl-carrier protein] N6-octanoyl-L-lysine + 2 hydrogen sulfide  (intracellular)

176. MNXR37887_i, EC 3.1.2.14
   H2O + a palmitoyl-[acp] <=> H(+) + palmitate + holo-[acyl-carrier protein]  (intracellular)

177. MNXR37790_i
   a 3-oxo-petroslinoyl-[acp] + CO(2) + holo-[acyl-carrier protein] <=> a Δ4-hexadecenoyl-[acp] + a malonyl-[acp]  (intracellular)

178. MNXR62388_i, EC 2.3.1.180
   a 3-oxo-glutaryl-[acp] methyl ester + CoA + CO(2) <=> a malonyl-[acp] + malonyl-CoA methyl ester  (intracellular)

179. MNXR63775_i, EC 3.1.2.14
   H2O + a stearoyl-[acp] <=> H(+) + stearate + holo-[acyl-carrier protein]  (intracellular)

180. MNXR23949_i, EC 1.3.1.9
   H(+) + NADH(2-) + a trans hex-2-enoyl-[acp] <=> a hexanoyl-[acp] + NAD(+)  (intracellular)

181. MNXR63793_i, EC 2.3.1.41
   H(+) + a hexanoyl-[acp] + malonyl-CoA <=> CoA + CO(2) + a 3-oxo-octanoyl-[acp]  (intracellular)
   Genes: MetaCyc_GJEP_343_MONOMER or MetaCyc_GJEP_2407_MONOMER or MetaCyc_GJEP_4160_MONOMER

182. MNXR20389_i, EC 1.4.4.2
   glycine + a [glycine-cleavage complex H protein] N6-lipoyl-L-lysine <=> a [glycine-cleavage complex H protein] N6-aminomethyldihydrolipoyl-L-lysine + CO(2)  (intracellular)
   Genes: MetaCyc_GJEP_2405_MONOMER

183. MNXR20390_i, EC 2.1.2.10
   a [glycine-cleavage complex H protein] N6-aminomethyldihydrolipoyl-L-lysine + (6S)-5,6,7,8-tetrahydrofolate <=> a [glycine-cleavage complex H protein] N6-dihydrolipoyl-L-lysine + NH4(+) + (6R)-5,10-methylenetetrahydrofolate  (intracellular)

184. MNXR23378_i, EC 1.8.1.4
   H(+) + NADH(2-) + a [glycine-cleavage complex H protein] N6-lipoyl-L-lysine <=> a [glycine-cleavage complex H protein] N6-dihydrolipoyl-L-lysine + NAD(+)  (intracellular)

185. MNXR23934_i, EC 1.3.1.9
   H(+) + NADH(2-) + a trans-octadec-2-enoyl-[acp] <=> a stearoyl-[acp] + NAD(+)  (intracellular)

186. MNXR22917_i, EC 1.8.1.4
   H(+) + NADH(2-) + a [2-oxoglutarate dehydrogenase E2 protein] N6-lipoyl-L-lysine <=> a [2-oxoglutarate dehydrogenase E2 protein] N6-dihydrolipoyl-L-lysine + NAD(+)  (intracellular)

187. Cystathionine L-homocysteine-lyase (deaminating) (MNXR14767_i), EC 4.4.1.8
   H2O + cystathionine <=> homocysteine zwitterion + NH4(+) + pyruvate  (intracellular)
   Genes: FP0354

188. MNXR24226_i
   H(+) + NH4(+) <=> NH4(+)  (intracellular)

189. MNXR63351_i
   2 H(+) + H2O + dioxygen + 4-Imidazolone-5-propanoate <=> NH4(+) + formate + 4-oxoglutaramate  (intracellular)

190. MNXR22864_i
   H2O + formyl-isoglutamine <=> formate + L-isoglutamine  (intracellular)

191. MNXR37222_i, EC 2.5.1.61
   4 H(+) + H2O + 4 porphobilinogen(1-) <=> 4 H(+) + 4 NH4(+) + hydroxymethylbilane  (intracellular)
   Genes: MetaCyc_GJEP_77_MONOMER

192. R07641 (MNXR1067_i), EC 6.3.4.16, 6.3.5.5
   2 H(+) + carbamoyl phosphate(2-) + 2 ADP + phosphate <=> NH4(+) + 2 ATP + bicarbonate  (intracellular)

193. MNXR63945_i, EC 3.1.7.2
   H(+) + diphosphate(3-) + GTP <=> H(+) + guanosine 3'-diphosphate 5'-triphosphate + H2O  (intracellular)

194. MNXR63196_i, EC 6.3.4.19
   2 H(+) + diphosphate(3-) + AMP + a [tRNAIle2]-2-lysidine34 <=> a [tRNAIle2]-cytidine34 + ATP + L-lysinium(1+)  (intracellular)
   Genes: MetaCyc_GJEP_2839_MONOMER

195. MNXR63392_i, EC 2.5.1.-
   Dimethylallyl diphosphate + 3-methyl-1-(2,4,6-trihydroxyphenyl)butan-1-one <=> H(+) + 4-prenylphlorisovalerophenone + diphosphate(3-)  (intracellular)
   Genes: MetaCyc_GJEP_540_MONOMER

196. MNXR63391_i, EC 2.5.1.-
   diphosphate(3-) + diprenylphlorisovalerophenone <=> 4-prenylphlorisovalerophenone + Dimethylallyl diphosphate  (intracellular)
   Genes: MetaCyc_GJEP_540_MONOMER

197. MNXR63394_i, EC 2.5.1.-
   diphosphate(3-) + diprenylphlorisobutyrophenone <=> 4-prenylphlorisobutyrophenone + Dimethylallyl diphosphate  (intracellular)
   Genes: MetaCyc_GJEP_540_MONOMER

198. MNXR63935_i, EC 2.5.1.75
   Dimethylallyl diphosphate + polynucleotide <=> diphosphate(3-) + a tRNA containing N6-dimethylallyladenosine  (intracellular)
   Genes: MetaCyc_GJEP_3355_MONOMER

199. MNXR24844_i, EC 2.7.7.72
   ATP + a tRNA precursor + 2 CTP(3-) <=> 3 diphosphate(3-) + a tRNA containing a 3' CCA end  (intracellular)
   Genes: MetaCyc_GJEP_2872_MONOMER

200. CTP:N-acylneuraminate cytidylyltransferase (MNXR57146_i), EC 2.7.7.43
   diphosphate(3-) + CMP-N-acyl-beta-neuraminate <=> N-acylneuraminate + CTP(3-)  (intracellular)
   Genes: MetaCyc_GJEP_2211_MONOMER

201. MNXR63849_i, EC 2.7.7.43
   H(+) + diphosphate(3-) + CMP-N-acetyl-beta-neuraminate <=> CTP(3-) + N-acetylneuraminate  (intracellular)
   Genes: MetaCyc_GJEP_2211_MONOMER

202. MNXR62044_i, EC 2.5.1.56
   H2O + N-acetyl-alpha-D-mannosamine + phosphoenolpyruvate <=> phosphate + N-acetylneuraminate  (intracellular)
   Genes: MetaCyc_GJEP_2210_MONOMER

203. Deoxynucleoside triphosphate:DNA deoxynucleotidyltransferase (MNXR59141_i), EC 2.7.7.31, 2.7.7.49, 2.7.7.7
   2'-deoxyribonucleoside triphosphate + DNA <=> diphosphate(3-) + DNA  (intracellular)
   Genes: MetaCyc_GJEP_19_MONOMER or MetaCyc_GJEP_2107_MONOMER

204. MNXR61655_i, EC 3.1.26.4
   H2O + a RNA-DNA hybrid <=> DNA + a nucleoside monophosphate  (intracellular)
   Genes: MetaCyc_GJEP_338_MONOMER

205. MNXR38001_i, EC 3.1.13.5
   a tRNA precursor with a 5' extension and a short 3' extension <=> a tRNA precursor with a 5' extension + a nucleoside monophosphate  (intracellular)

206. MNXR37999_i, EC 2.7.7.56
   ribonucleoside diphosphate + a tRNA precursor with a 5' extension <=> a tRNA precursor with a 5' extension and a short 3' extension + phosphate  (intracellular)

207. MNXR24313_i, EC 3.1.26.12
   a polycistronic tRNA precursor <=> a tRNA precursor with a 5' extension and a short 3' extension + a polycistronic tRNA precursor  (intracellular)

208. MNXR37998_i, EC 3.1.13.1
   a tRNA precursor with a 5' extension and a long 3' trailer <=> a tRNA precursor with a 5' extension and a short 3' extension + a nucleoside monophosphate  (intracellular)

209. MNXR19665_i, EC 3.1.26.5
   a tRNA precursor with a 5' extension and a short 3' extension <=> a single-stranded RNA + a tRNA precursor with a short 3' extension  (intracellular)
   Genes: MetaCyc_GJEP_4155_MONOMER

210. MNXR24308_i, EC 3.1.26.5
   a tRNA precursor with a 5' extension <=> a single-stranded RNA + an uncharged tRNA  (intracellular)
   Genes: MetaCyc_GJEP_4155_MONOMER

211. MNXR19663_i, EC 3.1.26.3
   RNase III mRNA processing substrate <=> RNase III processing product mRNA + 2 a single-stranded RNA  (intracellular)
   Genes: MetaCyc_GJEP_344_MONOMER

212. MNXR38002_i, EC 3.1.13.5
   a tRNA precursor with a short 3' extension <=> an uncharged tRNA + a nucleoside monophosphate  (intracellular)

213. MNXR38000_i, EC 2.7.7.56
   ribonucleoside diphosphate + an uncharged tRNA <=> a tRNA precursor with a short 3' extension + phosphate  (intracellular)

214. MNXR37944_i, EC 3.1.13.1
   a tRNA precursor with a 5' extension and a long 3' trailer <=> a tRNA precursor with a 5' extension + a nucleoside monophosphate  (intracellular)
   Genes: MetaCyc_GJEP_2981_MONOMER

215. MNXR36846_i, EC 3.1.11.2
   DNA <=> DNA + a nucleoside monophosphate  (intracellular)
   Genes: MetaCyc_GJEP_109_MONOMER

216. MNXR24306_i, EC 3.1.26.12
   a polycistronic tRNA precursor <=> a polycistronic tRNA precursor + a tRNA precursor with a 5' extension and a long 3' trailer  (intracellular)

217. MNXR62927_i, EC 2.5.1.32
   2 trans,trans,cis-Geranylgeranyl diphosphate <=> 2 diphosphate(3-) + 15-cis-phytoene  (intracellular)
   Genes: MetaCyc_GJEP_2532_MONOMER

218. Acid:protein ligase (AMP-forming) (MNXR59249_i), EC 6.2.1.19
   ATP + fatty acid anion + protein polypeptide chain <=> diphosphate(3-) + AMP + an acyl-protein thioester  (intracellular)
   Genes: MetaCyc_GJEP_205_MONOMER

219. dTDP-4-amino-4,6-dideoxy-D-galactose:2-oxoglutarate aminotransferase (MNXR33700_i), EC 2.6.1.-, 2.6.1.59
   dTDP-4-amino-4,6-dideoxy-D-galactose + 2-oxoglutarate <=> dTDP-4-dehydro-6-deoxy-alpha-D-glucose + L-glutamate  (intracellular)
   Genes: MetaCyc_GJEP_2226_MONOMER

220. MNXR61474_i, EC 1.8.4.12
   thioredoxin + a protein-L-methionine-(R)-S-oxide <=> thioredoxin disulfide + H2O + L-methionine zwitterion  (intracellular)
   Genes: MetaCyc_GJEP_3006_MONOMER

221. methanol:hydrogen-peroxide oxidoreductase (MNXR4427_i), EC 1.11.1.21, 1.11.1.6, 1.11.1.7
   2 H2O + formaldehyde <=> methanol + hydrogen peroxide  (intracellular)
   Genes: FP1730

222. citrate hydroxymutase (MNXR30608_i), EC 4.2.1.3
   isocitrate(3-) <=> citrate  (intracellular)
   Genes: FP1164

223. MNXR63002_i
   2-Hydroxy-2,4-pentadienoate <=> (3Z)-2-oxopent-3-enoate  (intracellular)

224. MNXR24255_i
   beta-D-ribose <=> aldehydo-D-ribose  (intracellular)

225. MNXR6175_i, EC 3.2.2.3
   H2O + uridine <=> uracil + aldehydo-D-ribose  (intracellular)

226. MNXR37313_i
   beta-D-glucose 1-phosphate(2-) <=> alpha-D-glucose 1-phosphate(2-)  (intracellular)

227. MNXR24194_i, EC 5.99.1.-
   a DNA segment <=> a DNA segment in reverse orientation  (intracellular)
   Genes: MetaCyc_GJEP_3739_MONOMER

228. MNXR61823_i, EC 3.7.1.8
   H(+) + benzoate + 2-Hydroxy-2,4-pentadienoate <=> 2,6-dioxo-6-phenylhexa-3-enoate + H2O  (intracellular)
   Genes: MetaCyc_GJEP_3616_MONOMER

229. ATP:1,6-anhydro-N-acetylmuramate 6-phosphotransferase (MNXR726_i), EC 2.7.1.170
   H2O + 1,6-anhydro-N-acetyl-beta-muramate + ATP <=> H(+) + N-acetyl-beta-muramate 6-phosphate + ADP  (intracellular)
   Genes: MetaCyc_GJEP_3372_MONOMER

230. MNXR14470_i, EC 3.2.1.-, 3.2.1.20, 3.2.1.3
   H2O + nigerose <=> 2 alpha-D-glucose  (intracellular)
   Genes: MetaCyc_GJEP_1347_MONOMER or MetaCyc_GJEP_1658_MONOMER or MetaCyc_GJEP_2193_MONOMER or MetaCyc_GJEP_3148_MONOMER

231. MNXR49662_i, EC 3.2.1.4
   cellodextrin <=> cellulose + H2O  (intracellular)
   Genes: MetaCyc_GJEP_1347_MONOMER or MetaCyc_GJEP_1658_MONOMER or MetaCyc_GJEP_2193_MONOMER or MetaCyc_GJEP_3148_MONOMER

232. MNXR61699_i, EC 3.2.1.17
   H2O + peptidoglycan <=> N-acetyl-D-glucosamine + a peptidoglycan with cleaved N-acetyl-glucosamine  (intracellular)
   Genes: MetaCyc_GJEP_2125_MONOMER

233. MNXR19655_i, EC 3.1.22.4
   DNA combined with exogenous DNA to form a recombinational junction <=> resolution of recombinational junction formation of two intact strands  (intracellular)
   Genes: MetaCyc_GJEP_3719_MONOMER

234. MNXR20040_i, EC 5.99.1.2
   a negatively supercoiled DNA <=> a relaxed DNA  (intracellular)
   Genes: MetaCyc_GJEP_1140_MONOMER

235. MNXR36219_i, EC 2.7.1.145
   2'-deoxynucleoside 5'-phosphate (0) + ADP <=> ATP + deoxyribonucleoside  (intracellular)
   Genes: MetaCyc_GJEP_449_MONOMER

236. MNXR21150_i
   CoA + VC0771-MONOMER <=> CPLX-7944 + adenosine 3',5'-bisphosphate  (intracellular)
   Genes: MetaCyc_GJEP_320_MONOMER

237. MNXR20334_i
   CoA + an apo aryl-carrier protein + APO-ENTB <=> ENTB-CPLX + a holo aryl-carrier protein + adenosine 3',5'-bisphosphate  (intracellular)
   Genes: MetaCyc_GJEP_320_MONOMER

238. MNXR20037_i, EC 5.3.3.14
   a cis-Δ3-decenoyl-[acp] <=> a trans-Δ2-decenoyl-[acp]  (intracellular)

239. MNXR49336_i, EC 5.2.1.8
   peptidylproline (ω = 180) <=> peptidylproline (ω = 0)  (intracellular)
   Genes: MetaCyc_GJEP_3311_MONOMER

240. MNXR55552_i, EC 2.7.6.5
   H(+) + guanosine 3',5'-bis(diphosphate) + AMP <=> ATP + GDP(2-)  (intracellular)
   Genes: MetaCyc_GJEP_3266_MONOMER

241. RXN-14063
   adenosylcobinamide + GTP <=> adenosylcobinamide phosphate(1-) + GDP(2-) + H(+)  (intracellular)

242. MNXR61609_i, EC 2.7.1.156
   H(+) + a purine diphosphate + adenosylcobinamide phosphate(1-) <=> a purine triphosphate + adenosylcobinamide  (intracellular)
   Genes: MetaCyc_GJEP_2548_MONOMER

243. MNXR61653_i, EC 3.1.26.11
   H2O + a tRNA precursor <=> mature tRNA + a single-stranded oligoribonucleotide  (intracellular)
   Genes: MetaCyc_GJEP_2981_MONOMER

244. MNXR62101_i, EC 1.16.8.1
   3 H(+) + flavin mononucleotide + 2 cob(I)yrinate a,c-diamide <=> FMNH2 + 2 cob(II)yrinic acid a,c diamide(4-)  (intracellular)
   Genes: MetaCyc_GJEP_2547_MONOMER

245. MNXR11325_i, EC 2.7.8.26
   H(+) + GMP(3-) + adenosylcobalamin 5'-phosphate <=> adenosylcobinamide-GDP + alpha-ribazole 5'-phosphate(2-)  (intracellular)
   Genes: MetaCyc_GJEP_2546_MONOMER

246. D-arabinose-5-phosphate aldose-ketose-isomerase (MNXR300_i), EC 5.3.1.13
   D-arabinose 5-phosphate <=> D-ribulose 5-phosphate(2-)  (intracellular)
   Genes: MetaCyc_GJEP_2175_MONOMER

247. MNXR61929_i, EC 4.1.99.3
   cyclobutadipyrimidine <=> DNA-Adjacent-Pyrimidines  (intracellular)
   Genes: MetaCyc_GJEP_1786_MONOMER

248. MNXR62064_i, EC 2.7.8.20
   an MDO-6-(glycerophospho)-D-glucose + 1,2-diacyl-sn-glycerol <=> an MDO-O-glucose + sn-glycerol 3-phosphate(2-)  (intracellular)
   Genes: MetaCyc_GJEP_1698_MONOMER

249. MNXR24228_i, EC 3.5.1.28
   GlcNAc-1,6-anhMurNAc-L-Ala-γ-D-Glu-DAP-D-Ala + H2O <=> N-acetyl-β-D-glucosamine(anhydrous)-N-acetylmuramate + L-alanyl-gamma-D-glutamyl-meso-diaminopimelate-D-alanine  (intracellular)
   Genes: MetaCyc_GJEP_1429_MONOMER

250. MNXR63871_i
   ADP + single-stranded DNA + phosphate <=> a supercoiled duplex DNA + ATP  (intracellular)
   Genes: MetaCyc_GJEP_268_MONOMER

251. MNXR61742_i, EC 3.4.11.15, 3.4.11.20, 3.4.11.21, 3.4.11.3, 3.4.11.6, 3.4.18.1, 3.4.21.-, 3.4.21.1, 3.4.21.10, 3.4.21.100, 3.4.21.102, 3.4.21.103, 3.4.21.106, 3.4.21.107, 3.4.21.108, 3.4.21.109, 3.4.21.112, 3.4.21.117, 3.4.21.118, 3.4.21.12, 3.4.21.19, 3.4.21.2, 3.4.21.20, 3.4.21.25, 3.4.21.26, 3.4.21.3, 3.4.21.34, 3.4.21.35, 3.4.21.36, 3.4.21.37, 3.4.21.39, 3.4.21.4, 3.4.21.48, 3.4.21.49, 3.4.21.50, 3.4.21.53, 3.4.21.57, 3.4.21.59, 3.4.21.61, 3.4.21.62, 3.4.21.63, 3.4.21.64, 3.4.21.65, 3.4.21.66, 3.4.21.67, 3.4.21.70, 3.4.21.71, 3.4.21.76, 3.4.21.78, 3.4.21.79, 3.4.21.80, 3.4.21.81, 3.4.21.82, 3.4.21.90, 3.4.21.91, 3.4.21.92, 3.4.21.93, 3.4.21.94, 3.4.21.96, 3.4.21.97, 3.4.21.99, 3.4.22.1, 3.4.22.10, 3.4.22.15, 3.4.22.16, 3.4.22.2, 3.4.22.25, 3.4.22.27, 3.4.22.3, 3.4.22.30, 3.4.22.31, 3.4.22.32, 3.4.22.33, 3.4.22.34, 3.4.22.35, 3.4.22.37, 3.4.22.38, 3.4.22.39, 3.4.22.41, 3.4.22.42, 3.4.22.43, 3.4.22.44, 3.4.22.46, 3.4.22.47, 3.4.22.48, 3.4.22.50, 3.4.22.51, 3.4.22.52, 3.4.22.6, 3.4.22.67, 3.4.22.7, 3.4.22.8, 3.4.23.1, 3.4.23.12, 3.4.23.16, 3.4.23.18, 3.4.23.19, 3.4.23.2, 3.4.23.20, 3.4.23.21, 3.4.23.22, 3.4.23.23, 3.4.23.24, 3.4.23.25, 3.4.23.26, 3.4.23.28, 3.4.23.29, 3.4.23.3, 3.4.23.30, 3.4.23.31, 3.4.23.32, 3.4.23.34, 3.4.23.40, 3.4.23.41, 3.4.23.42, 3.4.23.44, 3.4.23.47, 3.4.23.49, 3.4.23.5, 3.4.24.1, 3.4.24.11, 3.4.24.12, 3.4.24.15, 3.4.24.17, 3.4.24.18, 3.4.24.20, 3.4.24.21, 3.4.24.22, 3.4.24.23, 3.4.24.24, 3.4.24.25, 3.4.24.26, 3.4.24.27, 3.4.24.28, 3.4.24.29, 3.4.24.30, 3.4.24.31, 3.4.24.33, 3.4.24.34, 3.4.24.35, 3.4.24.36, 3.4.24.37, 3.4.24.38, 3.4.24.39, 3.4.24.40, 3.4.24.41, 3.4.24.42, 3.4.24.43, 3.4.24.44, 3.4.24.45, 3.4.24.46, 3.4.24.47, 3.4.24.48, 3.4.24.49, 3.4.24.50, 3.4.24.51, 3.4.24.52, 3.4.24.53, 3.4.24.54, 3.4.24.6, 3.4.24.60, 3.4.24.61, 3.4.24.62, 3.4.24.63, 3.4.24.65, 3.4.24.66, 3.4.24.67, 3.4.24.69, 3.4.24.72, 3.4.24.73, 3.4.24.74, 3.4.24.78, 3.4.24.81, 3.4.24.83, 3.4.24.85, 3.4.25.1, 5.3.4.1
   protein polypeptide chain <=> a peptide  (intracellular)
   Genes: MetaCyc_GJEP_811_MONOMER

252. MNXR61806_i, EC 3.4.24.32, 3.5.1.28
   H2O + peptidoglycan <=> N-acetylmuramate + a peptide  (intracellular)
   Genes: MetaCyc_GJEP_1429_MONOMER

253. MNXR2316_i, EC 6.3.3.2
   (6R)-5,10-methenyltetrahydrofolate + ADP + phosphate <=> (6S)-5-formyltetrahydrofolate(2-) + ATP  (intracellular)
   Genes: MetaCyc_GJEP_376_MONOMER

254. MNXR62985_i, EC 6.3.2.29
   ATP + L-aspartate(1-) + cyanophycin primer <=> ADP + phosphate + cyanophycin primer-L-aspartate  (intracellular)

255. MNXR62986_i, EC 6.3.2.30
   ATP + L-argininium(1+) + cyanophycin primer-L-aspartate <=> ADP + cyanophycin macromolecule + phosphate  (intracellular)

256. MNXR61758_i, EC 3.4.15.6
   H2O + cyanophycin macromolecule <=> beta-L-aspartyl-L-arginine  (intracellular)
   Genes: MetaCyc_GJEP_1956_MONOMER

257. MNXR61844_i, EC 6.3.2.30
   ADP + cyanophycin macromolecule + phosphate <=> [cyanophycin]-L-aspartate + ATP + L-argininium(1+)  (intracellular)

258. MNXR61843_i, EC 6.3.2.29
   ATP + L-aspartate(1-) + cyanophycin macromolecule <=> [cyanophycin]-L-aspartate + ADP + phosphate  (intracellular)

259. MNXR62102_i, EC 2.5.1.17
   ATP + cob(I)yrinate a,c-diamide <=> adenosylcob(III)yrinate a,c-diamide + triphosphate(4-)  (intracellular)

260. MNXR9339_i, EC 3.1.3.73
   H2O + adenosylcobalamin 5'-phosphate <=> adenosylcobalamin + phosphate  (intracellular)

261. MNXR63987_i, EC 1.17.4.-
   H2O + dADP + an oxidized NrdH glutaredoxin-like protein <=> ADP + a reduced NrdH glutaredoxin-like protein  (intracellular)

262. MNXR20666_i, EC 3.1.3.48
   H2O + a protein-L-tyrosine phosphate <=> a [protein]-L-tyrosine + phosphate  (intracellular)
   Genes: MetaCyc_GJEP_2131_MONOMER

263. MNXR19366_i, EC 2.3.1.100
   CoA + O-palmitoyl-[myelin proteolipid] <=> MNXM19499_i + palmitoyl-CoA  (intracellular)
   Genes: MetaCyc_GJEP_205_MONOMER

264. MNXR61914_i, EC 1.9.3.1
   2 H2O + 4 ferricytochrome c <=> 4 a reduced c-type cytochrome + dioxygen  (intracellular)
   Genes: MetaCyc_GJEP_151_MONOMER

265. MNXR37809_i, EC 1.13.11.11, 1.13.11.52
   2 H(+) + dioxygen + L-tryptophan zwitterion <=> N-formylkynurenine  (intracellular)
   Genes: MetaCyc_GJEP_391_MONOMER

266. MNXR63853_i
   polynucleotide <=> tRNA containing 5,6-dihydrouridine  (intracellular)
   Genes: MetaCyc_GJEP_3944_MONOMER

267. BIOMASS_REACTION
   glycine + L-tyrosine zwitterion + L-aspartate(1-) + L-lysinium(1+) + L-threonine zwitterion + L-isoleucine zwitterion + L-leucine zwitterion + L-valine zwitterion + L-argininium(1+) + L-asparagine zwitterion + glutamate(1-) + L-glutamine zwitterion + L-proline + L-histidine zwitterion + L-alanine zwitterion + L-serine + L-cysteine zwitterion + L-methionine zwitterion + L-phenylalanine + L-tryptophan zwitterion + AMP + GMP(3-) + CMP + UMP(2-) + dAMP + dGMP(2-) + dCMP(2-) + dTMP + glycogen + ATP => ADP + phosphate + biomass  (biomass)

268. R07465 (MNXR17319_i)
   2-iminoacetate + C15815 + L-tyrosine zwitterion <=> 4-methyl-5-(2-phosphonatooxyethyl)thiazole(2-)  (intracellular)
   Genes: FP0432

269. R07464 (MNXR17318_i)
   4-methyl-5-(2-phosphonatooxyethyl)thiazole(2-) <=> C15815 + 1-deoxy-D-xylulose 5-phosphate(2-) + L-tyrosine zwitterion  (intracellular)
   Genes: FP0432 or FP0433

270. MNXR20341_i, EC 3.6.1.11
   H2O + long chain polyphosphate <=> long chain polyphosphate + phosphate  (intracellular)
   Genes: MetaCyc_GJEP_1708_MONOMER